Viral life cycle - HIV-1 - Pseudomonas aeruginosa PA1
KEGG pathway paep03250
Organism: Pseudomonas aeruginosa PA1 (Prokaryotes > Bacteria > other Gammaproteobacteria > Pseudomonas)
Projected from a reference pathway through KEGG orthologs, so not all of it need apply to this organism.
Class: Genetic Information Processing > Information processing in viruses

## Genes
PA1S_09240: peptidylprolyl isomerase [K03767; EC 5.2.1.8]
